Riboflavin metabolism in an organism or community that the file does not name
Subsystem of SRR9274759.asm1 (Gibbons-Lab/2021_microbiome_course_data), a genome-scale metabolic model of an organism or community that the file does not name. It holds 3 reactions and 6 genes.
The model file names no subsystems; reactions are grouped by the subsystem or pathway that their identifiers have in BiGG, VMH, KEGG or MetaCyc, so a group may be only a fragment of its pathway.

1. Acid phosphatase (FMN) (ACP1_FMN), EC 3.1.3.102, 3.1.3.2
   FMN C17H19N4O9P + H2O => Phosphate + Riboflavin C17H20N4O6  (cytosol)
   Genes: k141_144_6 or k141_17_5 or k141_191_86 or k141_54_14

2. GTP cyclohydrolase II (GTPCII)
   GTP + 3 H2O => 2 5 Diamino 6 hydroxy 4 5 phosphoribosylamino pyrimidine + Formate + 2 H+ + Diphosphate  (cytosol)
   Genes: k141_3_3

3. Diaminohydroxyphosphoribosylaminopyrimidine deaminase (DHPPDA)
   2 5 Diamino 6 hydroxy 4 5 phosphoribosylamino pyrimidine + H2O + H+ => 5-Amino-6-(5'-phosphoribosylamino)uracil + Ammonium  (cytosol)
   Genes: k141_93_23

Genes: k141_144_6, k141_17_5, k141_191_86, k141_54_14, k141_93_23, k141_3_3